Rubrobacter xylanophilus DSM 9941 SEED model (ModelSEED/ProjectNotebooks): Glycerol and Glycerol-3-phosphate Uptake and Utilization
Organism: Rubrobacter xylanophilus DSM 9941
4 reactions and 4 genes.

reaction | equation | compartment | EC | gene rule | PMID
ATP:glycerol 3-phosphotransferase | ATP + Glycerol <=> ADP + Glycerol-3-phosphate | cytosol | 2.7.1.30 | peg.975 | -
sn-Glycerol-3-phosphate:(acceptor) 2-oxidoreductase | FAD + Glycerol-3-phosphate <=> Glycerone-phosphate + FADH2 | cytosol | 1.1.99.5 | peg.981 | -
sn-Glycero-3-phosphoethanolamine glycerophosphohydrolase | H2O + Glycerophosphoethanolamine <=> Glycerol-3-phosphate + Aminoethanol | cytosol | 3.1.4.2 | peg.1762 or peg.1823 | -
sn-Glycero-3-phosphocholine glycerophosphohydrolase | H2O + Glycerophosphocholine <=> Glycerol-3-phosphate + Choline | cytosol | 3.1.4.2 | peg.1762 or peg.1823 | -